Cardiolipin Biosynthesis CL(a-13:0/i-14:0/i-21:0/18:2(9Z,11Z)) (SMP0046168, PW047074)

Organism: Homo sapiens
Category: Disease

Description:
Cardiolipin (CL) is an important component of the inner mitochondrial membrane where it constitutes about 20% of the total lipid composition. It is essential for the optimal function of numerous enzymes that are involved in mitochondrial energy metabolism. (Wikipedia) Cardiolipin biosynthesis occurs mainly in the mitochondria, but there also exists an alternative synthesis route for CDP-diacylglycerol that takes place in the endoplasmic reticulum. This second route may supplement this pathway. All membrane-localized enzymes are coloured dark green in the image. First, dihydroxyacetone phosphate (or glycerone phosphate) from glycolysis is used by the cytosolic enzyme glycerol-3-phosphate dehydrogenase [NAD(+)] to synthesize sn-glycerol 3-phosphate. Second, the mitochondrial outer membrane enzyme glycerol-3-phosphate acyltransferase esterifies an acyl-group to the sn-1 position of sn-glycerol 3-phosphate to form 1-acyl-sn-glycerol 3-phosphate (lysophosphatidic acid or LPA). Third, the enzyme 1-acyl-sn-glycerol-3-phosphate acyltransferase converts LPA into phosphatidic acid (PA or 1,2-diacyl-sn-glycerol 3-phosphate) by esterifying an acyl-group to the sn-2 position of the glycerol backbone. PA is then transferred to the inner mitochondrial membrane to continue cardiolipin synthesis. Fourth, magnesium-dependent phosphatidate cytidylyltransferase catalyzes the conversion of PA into CDP-diacylglycerol. Fifth, CDP-diacylglycerol--glycerol-3-phosphate 3-phosphatidyltransferase synthesizes phosphatidylglycerophosphate (PGP). Sixth, phosphatidylglycerophosphatase and protein-tyrosine phosphatase dephosphorylates PGP to form phosphatidylglycerol (PG). Last, cardiolipin synthase catalyzes the synthesis of cardiolipin by transferring a phosphatidyl group from a second CDP-diacylglycerol to PG. It requires a divalent metal cation cofactor. Newly synthesized cardiolipins undergo remodeling, a process carried out by the enzyme tafazzin. A mutated tafazzin gene disrupts this post-synthetic remodeling and causes Barth syndrome (BTHS), an X-linked human disease (PMID: 16973164). BTHS patients seem to lack acyl specificity and consequently, many potential cardiolipin species can exist (PMID: 16226238).

Steps:
1. NADH + Dihydroxyacetone phosphate + Hydrogen Ion => NAD + Glycerol 3-phosphate; catalyst: Glycerol-3-phosphate dehydrogenase [NAD(+)], cytoplasmic (GPD1)
2. Anteisotridecanoyl-CoA + Glycerol 3-phosphate => Coenzyme A + LPA(a-13:0/0:0); catalyst: Glycerol-3-phosphate acyltransferase 1, mitochondrial (GPAM)
3. LPA(a-13:0/0:0) + Isotetradecanoyl-CoA => Coenzyme A + PA(a-13:0/i-14:0); catalyst: 1-acyl-sn-glycerol-3-phosphate acyltransferase epsilon (AGPAT5)
4. Cytidine triphosphate + PA(a-13:0/i-14:0) => CDP-DG(a-13:0/i-14:0) + Pyrophosphate; catalyst: Phosphatidate cytidylyltransferase 2 (CDS2); EC 2.7.7.41
5. CDP-DG(a-13:0/i-14:0) + Glycerol 3-phosphate => Cytidine monophosphate + PGP(a-13:0/i-14:0); catalyst: CDP-diacylglycerol--glycerol-3-phosphate 3-phosphatidyltransferase, mitochondrial (PGS1); EC 2.7.8.5
6. Water + PGP(a-13:0/i-14:0) => PG(a-13:0/i-14:0) + Phosphate; catalyst: Phosphatidylglycerophosphatase and protein-tyrosine phosphatase 1 (PTPMT1)
7. CDP-DG(i-21:0/18:2(9Z,11Z)) + PG(a-13:0/i-14:0) => Cytidine monophosphate + CL(a-13:0/i-14:0/i-21:0/18:2(9Z,11Z)); catalyst: Cardiolipin synthase (CRLS1)

Linked pathways:
Glycolysis via Dihydroxyacetone phosphate

Proteins:
Phosphatidate cytidylyltransferase 2 (CDS2, O95674); Cardiolipin synthase (CRLS1, Q9UJA2); CDP-diacylglycerol--glycerol-3-phosphate 3-phosphatidyltransferase, mitochondrial (PGS1, Q32NB8); Glycerol-3-phosphate acyltransferase 1, mitochondrial (GPAM, Q9HCL2); Glycerol-3-phosphate dehydrogenase [NAD(+)], cytoplasmic (GPD1, P21695); Phosphatidylglycerophosphatase and protein-tyrosine phosphatase 1 (PTPMT1, Q8WUK0); 1-acyl-sn-glycerol-3-phosphate acyltransferase epsilon (AGPAT5, Q9NUQ2)

Metabolites:
Anteisotridecanoyl-CoA; CDP-DG(a-13:0/i-14:0); CDP-DG(i-21:0/18:2(9Z,11Z)); CL(a-13:0/i-14:0/i-21:0/18:2(9Z,11Z)); Coenzyme A; Cytidine monophosphate; Cytidine triphosphate; Dihydroxyacetone phosphate; Glycerol 3-phosphate; Hydrogen Ion; Isotetradecanoyl-CoA; LPA(a-13:0/0:0); NAD; NADH; PA(a-13:0/i-14:0); PG(a-13:0/i-14:0); PGP(a-13:0/i-14:0); Phosphate; Pyrophosphate; Water

References:
PMID 16678169, PMID 21173190, PMID 22409430, PMID 18238778, PMID 16460752, PMID 24549054, PMID 7772607, PMID 14702039, PMID 17974005